Pyruvate metabolism in Corynebacterium bouchesdurhonense SN14
Subsystem of EMBL GEMs Corynebacterium bouchesdurhonense SN14, a genome-scale metabolic model of Corynebacterium bouchesdurhonense SN14. It holds 6 reactions and 7 genes.
The model file names no subsystems; reactions are grouped by the subsystem or pathway that their identifiers have in BiGG, VMH, KEGG or MetaCyc, so a group may be only a fragment of its pathway.

1. Acetate kinase, EC 2.7.2.15
   Acetate + ATP <-> Acetyl phosphate + ADP  (cytosol)
   Genes: WP_066523954.1 or WP_066523970.1

2. Phosphotransacetylase, EC 2.3.1.8
   Acetyl-CoA + Phosphate <-> Acetyl phosphate + CoA  (cytosol)
   Genes: WP_066523968.1

3. (S)-Malate:(acceptor) oxidoreductase, EC 1.1.5.4
   FAD + L-Malate -> FADH2 + Oxaloacetate  (cytosol)
   Genes: WP_066525997.1

4. Oxaloacetate decarboxylase, EC 4.1.1.3
   H+ + Oxaloacetate -> CO2 + Pyruvate  (cytosol)
   Genes: WP_066530220.1

5. Pyruvate formate lyase, EC 2.3.1.54
   CoA + Pyruvate -> Acetyl-CoA + Formate  (cytosol)
   Genes: WP_066525681.1 or (WP_066525681.1 and WP_066525690.1)

6. D-Lactaldehyde NAD+ oxidoreductase (glutathione-formylating)
   Reduced glutathione + D-Lactaldehyde + NAD+ <-> H+ + (R)-S-Lactoylglutathione + NADH  (cytosol)